Carbon fixation in photosynthetic organisms - Magnetospirillum sp. ME-1
KEGG pathway magn00710
Organism: Magnetospirillum sp. ME-1 (Prokaryotes > Bacteria > Alphaproteobacteria > Magnetospirillum)
Genes are placed on KEGG's reference pathway by orthology. The organism may not use every step.
Class: Metabolism > Energy metabolism

Reductive pentose phosphate cycle (Calvin cycle) (module M00165, complete in this genome)
Step 1: CO2 + D-Ribulose 1,5-bisphosphate => 3-Phospho-D-glycerate. D-Ribulose 1,5-bisphosphate + CO2 + H2O <=> 2 3-Phospho-D-glycerate (R00024, EC 4.1.1.39). Catalysed by ribulose-bisphosphate carboxylase large chain: WV31_05775.
Step 2: 3-Phospho-D-glycerate => 3-Phospho-D-glyceroyl phosphate. ATP + 3-Phospho-D-glycerate <=> ADP + 3-Phospho-D-glyceroyl phosphate (R01512, EC 2.7.2.3). Catalysed by phosphoglycerate kinase: pgk (WV31_03250).
Step 3: 3-Phospho-D-glyceroyl phosphate => D-Glyceraldehyde 3-phosphate. D-Glyceraldehyde 3-phosphate + Orthophosphate + NAD+ <=> 3-Phospho-D-glyceroyl phosphate + NADH + H+ (R01061, EC 1.2.1.12). Catalysed by glyceraldehyde 3-phosphate dehydrogenase (phosphorylating): WV31_03255.
Step 4: D-Glyceraldehyde 3-phosphate <=> Glycerone phosphate (R01015, EC 5.3.1.1). Catalysed by triosephosphate isomerase (TIM): WV31_09095.
Step 5: D-Glyceraldehyde 3-phosphate + Glycerone phosphate => D-Fructose 1,6-bisphosphate. D-Fructose 1,6-bisphosphate <=> Glycerone phosphate + D-Glyceraldehyde 3-phosphate (R01068, EC 4.1.2.13). Catalysed by fructose-bisphosphate aldolase, class II: WV31_17750.
Step 6: D-Fructose 1,6-bisphosphate => D-Fructose 6-phosphate. D-Fructose 1,6-bisphosphate + H2O <=> D-Fructose 6-phosphate + Orthophosphate (R00762, EC 3.1.3.11). Catalysed by fructose-1,6-bisphosphatase II: WV31_17760; fructose-1,6-bisphosphatase I: WV31_05945; fructose-1,6-bisphosphatase II / sedoheptulose-1,7-bisphosphatase: WV31_16130.
Step 7: D-Fructose 6-phosphate + D-Glyceraldehyde 3-phosphate <=> D-Erythrose 4-phosphate + D-Xylulose 5-phosphate (R01067, EC 2.2.1.1). Catalysed by transketolase: WV31_12985, WV31_12990, WV31_16805, WV31_16810, WV31_17755.
Step 8: D-Erythrose 4-phosphate + Glycerone phosphate => Sedoheptulose 1,7-bisphosphate. Sedoheptulose 1,7-bisphosphate <=> Glycerone phosphate + D-Erythrose 4-phosphate (R01829, EC 4.1.2.13). Catalysed by fructose-bisphosphate aldolase, class II: WV31_17750.
Step 9: From the product of step 7: D-Erythrose 4-phosphate + D-Fructose 6-phosphate => Sedoheptulose 7-phosphate + D-Glyceraldehyde 3-phosphate. Sedoheptulose 7-phosphate + D-Glyceraldehyde 3-phosphate <=> D-Erythrose 4-phosphate + D-Fructose 6-phosphate (R08575, EC 2.2.1.2). Catalysed by transaldolase: WV31_05050.
Step 10: From the product of step 8: Sedoheptulose 1,7-bisphosphate => Sedoheptulose 7-phosphate. Sedoheptulose 1,7-bisphosphate + H2O <=> Sedoheptulose 7-phosphate + Orthophosphate (R01845, EC 3.1.3.11, 3.1.3.37). Catalysed by fructose-1,6-bisphosphatase II / sedoheptulose-1,7-bisphosphatase: WV31_16130.
Step 11: Sedoheptulose 7-phosphate + D-Glyceraldehyde 3-phosphate <=> D-Ribose 5-phosphate + D-Xylulose 5-phosphate (R01641, EC 2.2.1.1). Catalysed by transketolase: WV31_12985, WV31_12990, WV31_16805, WV31_16810, WV31_17755.
Step 12: D-Ribose 5-phosphate <=> D-Ribulose 5-phosphate (R01056, EC 5.3.1.6). Catalysed by ribose 5-phosphate isomerase B: WV31_07800.
Step 13: From the product of step 11: D-Xylulose 5-phosphate => D-Ribulose 5-phosphate. D-Ribulose 5-phosphate <=> D-Xylulose 5-phosphate (R01529, EC 5.1.3.1). Catalysed by ribulose-phosphate 3-epimerase: WV31_17745.
Step 14: D-Ribulose 5-phosphate => D-Ribulose 1,5-bisphosphate. ATP + D-Ribulose 5-phosphate <=> ADP + D-Ribulose 1,5-bisphosphate (R01523, EC 2.7.1.19). Catalysed by phosphoribulokinase: WV31_05780.

CAM (Crassulacean acid metabolism), light (module M00169, complete in this genome)
Step 1: (S)-Malate <=> Pyruvate + CO2. (S)-Malate + NADP+ <=> Pyruvate + CO2 + NADPH + H+ (R00216, EC 1.1.1.40). Catalysed by malate dehydrogenase (oxaloacetate-decarboxylating)(NADP+): WV31_02390, WV31_14200.
Step 2: Pyruvate => Phosphoenolpyruvate. ATP + Pyruvate + Orthophosphate <=> AMP + Phosphoenolpyruvate + Diphosphate (R00206, EC 2.7.9.1). Catalysed by pyruvate, orthophosphate dikinase: WV31_06010.

Further reactions
* Oxaloacetate => (S)-Malate. (S)-Malate + NAD+ <=> Oxaloacetate + NADH + H+ (R00342, EC 1.1.1.37). Catalysed by malate dehydrogenase: WV31_15070.

Modules complete in this genome
* Reductive pentose phosphate cycle (Calvin cycle) (M00165)
* CAM (Crassulacean acid metabolism), light (M00169)
